A KEGG organism pathway
Organism: Halobacterium salinarum R1 (Prokaryotes > Archaea > Methanobacteriota > Halobacterium)
Projected from a reference pathway through KEGG orthologs, so not all of it need apply to this organism.

## Genes
* OE_2814F: DNA N-glycosylase [K03660; EC 3.2.2.-, 4.2.99.18]
* nthB (OE_1589F): endonuclease III [K10773; EC 3.2.2.-, 4.2.99.18]
* nthA (OE_1890R): endonuclease III [K10773; EC 3.2.2.-, 4.2.99.18]
* mutY (OE_3165R): A/G-specific adenine glycosylase [K03575; EC 3.2.2.31]
* pcn (OE_4165R): DNA polymerase sliding clamp [K04802]
* fen1 (OE_2939R): flap endonuclease Fen1 [K04799; EC 3.1.-.-]
* ligB (OE_2298F): DNA ligase (ATP) [K10747; EC 6.5.1.1, 6.5.1.6, 6.5.1.7]
* OE_2870R: DNA N-glycosylase [K01247; EC 3.2.2.21]
* OE_2758R: uracil-DNA glycosylase superfamily protein [K21929; EC 3.2.2.27]
* udg (OE_3906F): uracil-DNA glycosylase [K21929; EC 3.2.2.27]
* apn1 (OE_1304F): endonuclease IV [K01151; EC 3.1.21.2]
* recJ1 (OE_4282F): single-stranded-DNA-specific exonuclease RecJ1 [K07462; EC 3.1.-.-]

This pathway is Base excision repair - Halobacterium salinarum R1.
KEGG pathway hsl03410
Class: Genetic Information Processing > Replication and repair

Base excision repair (BER) is the predominant DNA damage repair pathway for the processing of small base lesions, derived from oxidation and alkylation damages. BER is normally defined as DNA repair initiated by lesion-specific DNA glycosylases and completed by either of the two sub-pathways: short-patch BER where only one nucleotide is replaced and long-patch BER where 2-13 nucleotides are replaced. Each sub-pathway of BER relies on the formation of protein complexes that assemble at the site of the DNA lesion and facilitate repair in a coordinated fashion. This process of complex formation appears to provide an increase in specificity and efficiency to the BER pathway, thereby facilitating the maintenance of genome integrity by preventing the accumulation of highly toxic repair intermediates.
